Lactobacillus zymae strain ACA-DC 3411 (Tjmoutinho/Lactobacillus): Phenylalanine metabolism
Organism: Levilactobacillus zymae
3 reactions and 3 genes.
The model file names no subsystems; reactions are grouped by the subsystem or pathway that their identifiers have in BiGG, VMH, KEGG or MetaCyc, so a group may be only a fragment of its pathway.

- NAD + CoA + Acetaldehyde <=> NADH + Acetyl-CoA + H+ in the cytosol. acetaldehyde:NAD+ oxidoreductase (CoA-acetylating) (EC 1.2.1.10), encoded by 267363_._3_._peg_._2379.
- NAD + 4 H+ + (3S)-3-Hydroxyadipyl-CoA <=> NADH + 3-Oxoadipyl-CoA in the cytosol. (S)-3-hydroxyacyl-CoA:NAD+ oxidoreductase (EC 1.1.1.157, 1.1.1.35), encoded by 267363_._3_._peg_._149 or 267363_._3_._peg_._149.
- 2-Oxoglutarate + L-Phenylalanine <=> L-Glutamate + Phenylpyruvate in the cytosol. L-Phenylalanine:2-oxoglutarate aminotransferase (EC 2.6.1.1, 2.6.1.5, 2.6.1.57), encoded by 267363_._3_._peg_._1302.